Arginine and proline metabolism in Streptococcus pneumoniae GA60080
Subsystem of AGORA2 Streptococcus pneumoniae GA60080, a genome-scale metabolic model of Streptococcus pneumoniae GA60080, version 2.01. It holds 14 reactions and 10 genes.

1. 5-deoxyadenosine nuclosidase (5DOAN)
   5-Deoxyadenosine + H2O => 5-deoxyribose + Adenine  (cytosol)

2. Adenosylmethionine Decarboxylase (ADMDC), EC 4.1.1.50
   S-Adenosyl-L-methionine + H+ => S-Adenosylmethioninamine + CO2  (cytosol)

3. Arginine deiminase (ARGDA), EC 3.5.3.6
   L-arginine + H2O => L-citrulline + Ammonium  (cytosol)
   Genes: CN46_RS13695

4. arginine decarboxylase (ARGDC), EC 4.1.1.19
   L-arginine + H+ => agmatinium(2+) + CO2  (cytosol)
   Genes: CN46_RS07605

5. Agmantine deiminase (AGMD), EC 3.5.3.12
   agmatinium(2+) + H2O => N-Carbamoylputrescine + Ammonium  (cytosol)
   Genes: CN46_RS07635

6. Carbamate kinase (CBMKr), EC 2.7.2.2
   ATP + CO2 + Ammonium <=> ADP + Carbamoyl phosphate + 2 H+  (cytosol)
   Genes: CN46_RS13705

7. L-Erythro-4-Hydroxyglutamate:2-Oxoglutarate Aminotransferase (EHGLAT), EC 2.6.1.1
   2-Oxoglutarate + erythro-4-hydroxy-L-glutamate(1-) => 4-hydroxy-2-oxoglutarate(2-) + L-glutamate  (cytosol)
   Genes: CN46_RS10300

8. 2-dehydro-3-deoxy-phosphogluconate aldolase (DDPGA), EC 4.1.2.14
   4-hydroxy-2-oxoglutarate(2-) <=> glyoxylate + Pyruvate  (cytosol)
   Genes: CN46_RS04725 and CN46_RS04725

9. glutamate 5-kinase (GLU5K), EC 2.7.2.11
   ATP + L-glutamate => ADP + L-Glutamate 5-phosphate  (cytosol)
   Genes: CN46_RS07685

10. Glutamate-5-semialdehyde dehydrogenase, reversible (G5SDr), EC 1.2.1.41
   L-Glutamate 5-phosphate + H+ + NADPH <=> L-Glutamate 5-semialdehyde + NADP+ + phosphate  (cytosol)
   Genes: CN46_RS07690

11. methylthioadenosine nucleosidase (MTAN), EC 3.2.2.16
   5-Methylthioadenosine + H2O => 5-Methylthio-D-ribose + Adenine  (cytosol)
   Genes: CN46_RS07980 and CN46_RS07980

12. ornithine transaminase (ORNTA), EC 2.6.1.13
   2-Oxoglutarate + Ornithine => L-Glutamate 5-semialdehyde + L-glutamate  (cytosol)

13. L-ProlineNADP+ 5-oxidoreductase (P5CRyr), EC 1.5.1.2
   NADP+ + L-proline <=> 1-Pyrroline-5-carboxylate + 2 H+ + NADPH  (cytosol)
   Genes: CN46_RS07695

14. L-ProlineNAD+ 5-Oxidoreductase (PRO1x), EC 1.5.1.2, 1.5.99.8
   NAD+ + L-proline => 1-Pyrroline-5-carboxylate + 2 H+ + NADH  (cytosol)
   Genes: CN46_RS07695